One subsystem of SRR9206197.asm1 (Gibbons-Lab/2021_microbiome_course_data), a genome-scale metabolic model of an organism or community that the file does not name: 11 reactions and 8 genes.
The model file names no subsystems; reactions are grouped by the subsystem or pathway that their identifiers have in BiGG, VMH, KEGG or MetaCyc, so a group may be only a fragment of its pathway.

1. Aldehyde dehydrogenase  aminoacetaldehyde  NAD
   Aminoacetaldehyde C2H5NO + H2O + NAD+ -> Glycine + 2 H+ + NADH  (cytosol)
   MetaNetX MNXR95752

2. Arabinose reductase, EC 1.1.1.2, 1.1.1.21
   L-Arabinose + H+ + NADPH <-> L Arabinitol + NADP+  (cytosol)
   Genes: k141_24_128
   MetaNetX MNXR95911

3. Galactarate dehydratase, EC 4.2.1.42
   D Galactarate -> 5 Dehydro 4 deoxy D glucarate + H2O  (cytosol)
   Genes: k141_16_1
   Rhea 16005, 16006; KEGG R05608; MetaNetX MNXR99955

4. 5 dehydro 4 deoxyglucarate dehydratase
   5 Dehydro 4 deoxy D glucarate + H+ -> 2 5 Dioxopentanoate + CO2 + H2O  (cytosol)
   MetaNetX MNXR97069

5. Glyoxalate carboligase, EC 4.1.1.47
   2 Glyoxylate + H+ -> 2 Hydroxy 3 oxopropanoate + CO2  (cytosol)
   Genes: k141_91_18
   Rhea 10136, 10137; KEGG R00013; MetaNetX MNXR100303

6. 2 hydroxy 3 oxopropionate reductase  NAD, EC 1.1.1.60
   (R)-Glycerate + NAD+ <-> 2 Hydroxy 3 oxopropanoate + H+ + NADH  (cytosol)
   Rhea 18845, 18846; KEGG R01745; MetaNetX MNXR100682

7. Gluconokinase, EC 2.7.1.12
   ATP + D Gluconate <-> 6-Phospho-D-gluconate + ADP + H+  (cytosol)
   Genes: k141_49_36
   Rhea 19433, 19434; KEGG R01737; MetaNetX MNXR100390

8. Inositol catabolic reactions  lumped
   2-Inosose + ATP -> ADP + Dihydroxyacetone phosphate + 2 H+ + Malonate semialdehyde  (cytosol)
   Genes: k141_91_18 and k141_99_32
   MetaNetX MNXR100843

9. Alpha N arabinofuranosidase
   Alpha L Arabinan + 3 H2O -> 3 L-Arabinose  (extracellular space)
   Genes: k141_42_65
   MetaNetX MNXR100955

10. B phosphoglucomutase, EC 5.4.2.6
   Beta D glucose 6 phosphate <-> Beta D Glucose 1 phosphate  (cytosol)
   Genes: k141_162_291
   Rhea 20113, 20114; KEGG R02728; MetaNetX MNXR102549

11. Succinate dehydrogenase
   FADH2 [cytosol] + 2 H+ [extracellular space] + Menaquinone 7 [cytosol] -> FAD [cytosol] + 2 H+ [cytosol] + Menaquinol 7 [cytosol]
   Genes: k141_29_95
   MetaNetX MNXR104631

Subsystem: Carbohydrates and related molecules